AGORA2 Lactobacillus plantarum subsp plantarum ST III: Pyrimidine catabolism
Organism: Lactobacillus plantarum subsp plantarum ST III
10 reactions and 10 genes.
Reactions are grouped by the subsystem they have in other AGORA2 strains.

reaction | equation | compartment | EC | gene rule | PMID
ATP:2-deoxy-5-hydroxymethylcytidine-5-diphosphate phosphotransferase | 2-Deoxy-5-hydroxymethylcytidine-5-diphosphate + ATP <=> 2-Deoxy-5-hydroxymethylcytidine-5-triphosphate + ADP | cytoplasm | - | ndk [WP_003641831.1] | -
Cytidine Deaminase | Cytidine + H2O + H+ => Ammonium + Uridine | cytoplasm | 3.5.4.5 | LPST_RS06400 | -
Pyrimidine-Nucleoside Phosphorylase (Uracil) | phosphate + Uridine <=> alpha-D-Ribose 1-phosphate + uracil | cytoplasm | 2.4.2.2, 2.4.2.3 | LPST_RS00515 | -
dCMP deaminase irreversible | dCMP + H2O + H+ => dUMP + Ammonium | cytoplasm | - | LPST_RS08785 | -
Deoxycytidine Deaminase | Deoxycytidine + H2O + H+ => Deoxyuridine + Ammonium | cytoplasm | 3.5.4.5 | LPST_RS06400 | -
Dihydropyrimidinase (5, 6-Dihydrouracil) | 5,6-dihydrouracil + H2O => N-carbamoyl-beta-alaninate + H+ | cytoplasm | 3.5.2.2 | LPST_RS09820 | -
DUTP Diphosphatase | dUTP + H2O => dUMP + H+ + Diphosphate | cytoplasm | 3.6.1.-, 3.6.1.23, 3.6.1.9 | LPST_RS02510 or LPST_RS13940 or WP_003645539.1 | -
5, 6-Dihydrouracil:NAD+ Oxidoreductase | 5,6-dihydrouracil + NAD+ => H+ + NADH + uracil | cytoplasm | 1.3.1.1 | WP_013355605.1 or LPST_RS08115 | -
5, 6-Dihydrothymine:NAD+ Oxidoreductase | H+ + NADH + Thymine => 5,6-dihydrothymine + NAD+ | cytoplasm | 1.3.1.1 | LPST_RS08115 or WP_013355605.1 | -
Dihydropyrimidinase (Dihydrothymine) | 5,6-dihydrothymine + H2O => 3-Ureidoisobutyrate + H+ | cytoplasm | 3.5.2.2 | LPST_RS09820 | -